# Biosynthesis of amino acids - Paenibacillus sp. FSL R5-0912
KEGG pathway paeq01230
Organism: Paenibacillus sp. FSL R5-0912 (Prokaryotes > Bacteria > Bacilli > Paenibacillus)
Projected from a reference pathway through KEGG orthologs, so not all of it need apply to this organism.
Class: Pathway map

This map presents a modular architecture of the biosynthesis pathways of twenty amino acids, which may be viewed as consisting of the core part and its extensions. The core part is the KEGG module for conversion of three-carbon compounds from glyceraldehyde-3P to pyruvate, together with the pathways around serine and glycine. This KEGG module is the most conserved one in the KEGG MODULE database and is found in almost all the completely sequenced genomes. The extensions are the pathways containing the reaction modules RM001, RM033, RM032, and RM002 for biosynthesis of branched-chain amino acids (left) and basic amino acids (bottom), and the pathways for biosynthesis of histidine and aromatic amino acids (top right). It is interesting to note that the so-called essential amino acids that cannot be synthesized in human and other organisms generally appear in these extensions. Furthermore, the bottom extension of basic amino acids appears to be most divergent containing multiple pathways for lysine biosynthesis and multiple gene sets for arginine biosynthesis.

Valine/isoleucine biosynthesis, pyruvate => valine / 2-oxobutanoate => isoleucine (module M00019, complete in this genome):
Step 1: Pyruvate => (S)-2-Acetolactate. (S)-2-Acetolactate + CO2 <=> 2 Pyruvate (R00226, EC 2.2.1.6). Catalysed by acetolactate synthase I/II/III large subunit: R50912_07005, R50912_08000, R50912_22095; acetolactate synthase I/III small subunit: R50912_07010.
Step 2: (S)-2-Acetolactate <=> 3-Hydroxy-3-methyl-2-oxobutanoic acid (R05071, EC 1.1.1.86). Catalysed by ketol-acid reductoisomerase: R50912_07015.
Step 3: 3-Hydroxy-3-methyl-2-oxobutanoic acid => (R)-2,3-Dihydroxy-3-methylbutanoate. (R)-2,3-Dihydroxy-3-methylbutanoate + NADP+ <=> 3-Hydroxy-3-methyl-2-oxobutanoic acid + NADPH + H+ (R04440, EC 1.1.1.86). Catalysed by ketol-acid reductoisomerase: R50912_07015.
* Alternative to steps 2-3: (S)-2-Acetolactate => (R)-2,3-Dihydroxy-3-methylbutanoate. (R)-2,3-Dihydroxy-3-methylbutanoate + NADP+ <=> (S)-2-Acetolactate + NADPH + H+ (R04439, EC 1.1.1.86). Catalysed by ketol-acid reductoisomerase: R50912_07015.
Step 4: (R)-2,3-Dihydroxy-3-methylbutanoate => 3-Methyl-2-oxobutanoic acid. (R)-2,3-Dihydroxy-3-methylbutanoate <=> 3-Methyl-2-oxobutanoic acid + H2O (R04441, EC 4.2.1.9). Catalysed by dihydroxy-acid dehydratase: R50912_09180.
Step 5: 3-Methyl-2-oxobutanoic acid <=> L-Valine. L-Valine + 2-Oxoglutarate <=> 3-Methyl-2-oxobutanoic acid + L-Glutamate (R01214, EC 2.6.1.42). Catalysed by branched-chain amino acid aminotransferase: R50912_26850.
Step 6: New starting compound: 2-Oxobutanoate => (S)-2-Aceto-2-hydroxybutanoate. Pyruvate + 2-Oxobutanoate <=> (S)-2-Aceto-2-hydroxybutanoate + CO2 (R08648, EC 2.2.1.6). Catalysed by acetolactate synthase I/II/III large subunit: R50912_07005, R50912_08000, R50912_22095; acetolactate synthase I/III small subunit: R50912_07010.
Step 7: (S)-2-Aceto-2-hydroxybutanoate <=> (R)-3-Hydroxy-3-methyl-2-oxopentanoate (R05069, EC 1.1.1.86). Catalysed by ketol-acid reductoisomerase: R50912_07015.
Step 8: (R)-3-Hydroxy-3-methyl-2-oxopentanoate => (R)-2,3-Dihydroxy-3-methylpentanoate. (R)-2,3-Dihydroxy-3-methylpentanoate + NADP+ <=> (R)-3-Hydroxy-3-methyl-2-oxopentanoate + NADPH + H+ (R05068, EC 1.1.1.86). Catalysed by ketol-acid reductoisomerase: R50912_07015.
Step 9: (R)-2,3-Dihydroxy-3-methylpentanoate => (S)-3-Methyl-2-oxopentanoic acid. (R)-2,3-Dihydroxy-3-methylpentanoate <=> (S)-3-Methyl-2-oxopentanoic acid + H2O (R05070, EC 4.2.1.9). Catalysed by dihydroxy-acid dehydratase: R50912_09180.
Step 10: (S)-3-Methyl-2-oxopentanoic acid <=> L-Isoleucine. L-Isoleucine + 2-Oxoglutarate <=> (S)-3-Methyl-2-oxopentanoic acid + L-Glutamate (R02199, EC 2.6.1.42). Catalysed by branched-chain amino acid aminotransferase: R50912_26850.

Methionine biosynthesis, aspartate => homoserine => methionine (module M00017, complete in this genome):
Step 1: L-Aspartate => 4-Phospho-L-aspartate. ATP + L-Aspartate <=> ADP + 4-Phospho-L-aspartate (R00480, EC 2.7.2.4). Catalysed by aspartate kinase: R50912_19720, R50912_22845.
Step 2: 4-Phospho-L-aspartate => L-Aspartate 4-semialdehyde. L-Aspartate 4-semialdehyde + Orthophosphate + NADP+ <=> 4-Phospho-L-aspartate + NADPH + H+ (R02291, EC 1.2.1.11). Catalysed by aspartate-semialdehyde dehydrogenase: R50912_15325.
Step 3: L-Aspartate 4-semialdehyde => L-Homoserine. L-Homoserine + NAD+ <=> L-Aspartate 4-semialdehyde + NADH + H+ (R01773, EC 1.1.1.3). Catalysed by homoserine dehydrogenase: R50912_26865. Alternatively: L-Homoserine + NADP+ <=> L-Aspartate 4-semialdehyde + NADPH + H+ (R01775, EC 1.1.1.3). Catalysed by homoserine dehydrogenase: R50912_26865.
Step 4: L-Homoserine => O-Succinyl-L-homoserine. Succinyl-CoA + L-Homoserine <=> CoA + O-Succinyl-L-homoserine (R01777, EC 2.3.1.46). Catalysed by homoserine O-succinyltransferase/O-acetyltransferase: R50912_09690.
Step 5: O-Succinyl-L-homoserine => L-Cystathionine. O-Succinyl-L-homoserine + L-Cysteine <=> L-Cystathionine + Succinate (R03260, EC 2.5.1.48). Catalysed by cystathionine gamma-synthase: R50912_09695.
Step 6: From the product of step 3: L-Homoserine => O-Phospho-L-homoserine. ATP + L-Homoserine <=> ADP + O-Phospho-L-homoserine (R01771, EC 2.7.1.39). Catalysed by homoserine kinase: R50912_26860; homoserine kinase type II: R50912_33550.
Step 7: O-Phospho-L-homoserine => L-Cystathionine. Reaction R13363. No gene is listed for this step.
Step 8: L-Cystathionine => L-Homocysteine. L-Cystathionine + H2O <=> L-Homocysteine + Ammonia + Pyruvate (R01286, EC 4.4.1.13). Catalysed by cysteine-S-conjugate beta-lyase: R50912_11795.
Step 9: L-Homocysteine => L-Methionine. 5-Methyltetrahydrofolate + L-Homocysteine <=> Tetrahydrofolate + L-Methionine (R00946, EC 2.1.1.13). Catalysed by 5-methyltetrahydrofolate--homocysteine methyltransferase: R50912_18930; methionine synthase / methylenetetrahydrofolate reductase (NADH): R50912_14840. Alternatively: 5-Methyltetrahydropteroyltri-L-glutamate + L-Homocysteine <=> Tetrahydropteroyltri-L-glutamate + L-Methionine (R04405, EC 2.1.1.14). Catalysed by 5-methyltetrahydropteroyltriglutamate--homocysteine methyltransferase: R50912_23140.

Lysine biosynthesis, DAP aminotransferase pathway, aspartate => lysine (module M00527, complete in this genome):
Step 1: L-Aspartate => 4-Phospho-L-aspartate. Reaction R00480 (R50912_19720, R50912_22845), as in step 1 of module M00017.
Step 2: 4-Phospho-L-aspartate => L-Aspartate 4-semialdehyde. Reaction R02291 (R50912_15325), as in step 2 of module M00017.
Step 3: L-Aspartate 4-semialdehyde => (2S,4S)-4-Hydroxy-2,3,4,5-tetrahydrodipicolinate. L-Aspartate 4-semialdehyde + Pyruvate <=> (2S,4S)-4-Hydroxy-2,3,4,5-tetrahydrodipicolinate + H2O (R10147, EC 4.3.3.7). Catalysed by 4-hydroxy-tetrahydrodipicolinate synthase: R50912_19585, R50912_19715, R50912_28990.
Step 4: (2S,4S)-4-Hydroxy-2,3,4,5-tetrahydrodipicolinate => 2,3,4,5-Tetrahydrodipicolinate. 2,3,4,5-Tetrahydrodipicolinate + NAD+ + H2O <=> (2S,4S)-4-Hydroxy-2,3,4,5-tetrahydrodipicolinate + NADH + H+ (R04198, EC 1.17.1.8). Catalysed by 4-hydroxy-tetrahydrodipicolinate reductase: R50912_21765. Alternatively: 2,3,4,5-Tetrahydrodipicolinate + NADP+ + H2O <=> (2S,4S)-4-Hydroxy-2,3,4,5-tetrahydrodipicolinate + NADPH + H+ (R04199, EC 1.17.1.8). Catalysed by 4-hydroxy-tetrahydrodipicolinate reductase: R50912_21765.
Step 5: 2,3,4,5-Tetrahydrodipicolinate => LL-2,6-Diaminoheptanedioate. LL-2,6-Diaminoheptanedioate + 2-Oxoglutarate <=> 2,3,4,5-Tetrahydrodipicolinate + L-Glutamate + H2O (R07613, EC 2.6.1.83). Catalysed by LL-diaminopimelate aminotransferase: R50912_18550, R50912_25225.
Step 6: LL-2,6-Diaminoheptanedioate <=> meso-2,6-Diaminoheptanedioate (R02735, EC 5.1.1.7). Catalysed by diaminopimelate epimerase: R50912_14825.
Step 7: meso-2,6-Diaminoheptanedioate => L-Lysine. meso-2,6-Diaminoheptanedioate <=> L-Lysine + CO2 (R00451, EC 4.1.1.20). Catalysed by diaminopimelate decarboxylase: R50912_22245.

Histidine biosynthesis, PRPP => histidine (module M00026, complete in this genome):
Step 1: 5-Phospho-alpha-D-ribose 1-diphosphate => 1-(5-Phospho-D-ribosyl)-ATP. 1-(5-Phospho-D-ribosyl)-ATP + Diphosphate <=> ATP + 5-Phospho-alpha-D-ribose 1-diphosphate (R01071, EC 2.4.2.17). Catalysed by ATP phosphoribosyltransferase: R50912_00755; ATP phosphoribosyltransferase regulatory subunit: R50912_00750.
Step 2: 1-(5-Phospho-D-ribosyl)-ATP => Phosphoribosyl-AMP. 1-(5-Phospho-D-ribosyl)-ATP + H2O <=> Phosphoribosyl-AMP + Diphosphate (R04035, EC 3.6.1.31). Catalysed by phosphoribosyl-AMP cyclohydrolase / phosphoribosyl-ATP pyrophosphohydrolase: R50912_00785.
Step 3: Phosphoribosyl-AMP => 5-(5-Phospho-D-ribosylaminoformimino)-1-(5-phosphoribosyl)-imidazole-4-carboxamide. Phosphoribosyl-AMP + H2O <=> 5-(5-Phospho-D-ribosylaminoformimino)-1-(5-phosphoribosyl)-imidazole-4-carboxamide (R04037, EC 3.5.4.19). Catalysed by phosphoribosyl-AMP cyclohydrolase / phosphoribosyl-ATP pyrophosphohydrolase: R50912_00785.
Step 4: 5-(5-Phospho-D-ribosylaminoformimino)-1-(5-phosphoribosyl)-imidazole-4-carboxamide <=> N-(5'-Phospho-D-1'-ribulosylformimino)-5-amino-1-(5''-phospho-D-ribosyl)-4-imidazolecarboxamide (R04640, EC 5.3.1.16). Catalysed by phosphoribosylformimino-5-aminoimidazole carboxamide ribotide isomerase: R50912_00775.
Step 5: N-(5'-Phospho-D-1'-ribulosylformimino)-5-amino-1-(5''-phospho-D-ribosyl)-4-imidazolecarboxamide => D-erythro-1-(Imidazol-4-yl)glycerol 3-phosphate. N-(5'-Phospho-D-1'-ribulosylformimino)-5-amino-1-(5''-phospho-D-ribosyl)-4-imidazolecarboxamide + L-Glutamine <=> D-erythro-1-(Imidazol-4-yl)glycerol 3-phosphate + 1-(5'-Phosphoribosyl)-5-amino-4-imidazolecarboxamide + L-Glutamate (R04558, EC 4.3.2.10). Catalysed by imidazole glycerol-phosphate synthase subunit HisF: R50912_00780; imidazole glycerol-phosphate synthase subunit HisH: hisH (R50912_00770).
Step 6: D-erythro-1-(Imidazol-4-yl)glycerol 3-phosphate => 3-(Imidazol-4-yl)-2-oxopropyl phosphate. D-erythro-1-(Imidazol-4-yl)glycerol 3-phosphate <=> 3-(Imidazol-4-yl)-2-oxopropyl phosphate + H2O (R03457, EC 4.2.1.19). Catalysed by imidazoleglycerol-phosphate dehydratase: R50912_00765.
Step 7: 3-(Imidazol-4-yl)-2-oxopropyl phosphate => L-Histidinol phosphate. L-Histidinol phosphate + 2-Oxoglutarate <=> 3-(Imidazol-4-yl)-2-oxopropyl phosphate + L-Glutamate (R03243, EC 2.6.1.9). Catalysed by histidinol-phosphate aminotransferase: R50912_21855.
Step 8: L-Histidinol phosphate => L-Histidinol. L-Histidinol phosphate + H2O <=> L-Histidinol + Orthophosphate (R03013, EC 3.1.3.15). Catalysed by histidinol-phosphatase (PHP family): R50912_00790, R50912_28205.
Step 9: L-Histidinol => L-Histidinal. L-Histidinol + NAD+ <=> L-Histidinal + NADH + H+ (R03012, EC 1.1.1.23). Catalysed by histidinol dehydrogenase: R50912_00760.
Step 10: L-Histidinal => L-Histidine. L-Histidinal + H2O + NAD+ <=> L-Histidine + NADH + H+ (R01163, EC 1.1.1.23). Catalysed by histidinol dehydrogenase: R50912_00760.

Shikimate pathway, phosphoenolpyruvate + erythrose-4P => chorismate (module M00022, complete in this genome):
Step 1: Phosphoenolpyruvate + D-Erythrose 4-phosphate => 2-Dehydro-3-deoxy-D-arabino-heptonate 7-phosphate. Phosphoenolpyruvate + D-Erythrose 4-phosphate + H2O <=> 2-Dehydro-3-deoxy-D-arabino-heptonate 7-phosphate + Orthophosphate (R01826, EC 2.5.1.54). Catalysed by 3-deoxy-7-phosphoheptulonate synthase: R50912_09790; 3-deoxy-7-phosphoheptulonate synthase / chorismate mutase: R50912_30055.
Step 2: 2-Dehydro-3-deoxy-D-arabino-heptonate 7-phosphate => 3-Dehydroquinate. 2-Dehydro-3-deoxy-D-arabino-heptonate 7-phosphate <=> 3-Dehydroquinate + Orthophosphate (R03083, EC 4.2.3.4). Catalysed by 3-dehydroquinate synthase: R50912_04790, R50912_21895.
Step 3: 3-Dehydroquinate => 3-Dehydroshikimate. 3-Dehydroquinate <=> 3-Dehydroshikimate + H2O (R03084, EC 4.2.1.10). Catalysed by 3-dehydroquinate dehydratase I: R50912_04375.
Step 4: 3-Dehydroshikimate => Shikimate. Shikimate + NADP+ <=> 3-Dehydroshikimate + NADPH + H+ (R02413, EC 1.1.1.25). Catalysed by shikimate dehydrogenase: R50912_08445.
Step 5: Shikimate => Shikimate 3-phosphate. ATP + Shikimate <=> ADP + Shikimate 3-phosphate (R02412, EC 2.7.1.71). Catalysed by shikimate kinase: R50912_14600.
Step 6: Shikimate 3-phosphate => 5-O-(1-Carboxyvinyl)-3-phosphoshikimate. Phosphoenolpyruvate + Shikimate 3-phosphate <=> Orthophosphate + 5-O-(1-Carboxyvinyl)-3-phosphoshikimate (R03460, EC 2.5.1.19). Catalysed by 3-phosphoshikimate 1-carboxyvinyltransferase: R50912_14610, R50912_24670.
Step 7: 5-O-(1-Carboxyvinyl)-3-phosphoshikimate => Chorismate. 5-O-(1-Carboxyvinyl)-3-phosphoshikimate <=> Chorismate + Orthophosphate (R01714, EC 4.2.3.5). Catalysed by chorismate synthase: R50912_21900.

Tryptophan biosynthesis, chorismate => tryptophan (module M00023, complete in this genome):
Step 1: Chorismate => Anthranilate. Chorismate + Ammonia <=> Anthranilate + Pyruvate + H2O (R00985, EC 4.1.3.27). Catalysed by anthranilate synthase component I: R50912_08990, R50912_21885; anthranilate synthase component II: R50912_08995. Alternatively: Chorismate + L-Glutamine <=> Anthranilate + Pyruvate + L-Glutamate (R00986, EC 4.1.3.27). Catalysed by anthranilate synthase component I: R50912_08990, R50912_21885; anthranilate synthase component II: R50912_08995.
Step 2: Anthranilate => N-(5-Phospho-D-ribosyl)anthranilate. N-(5-Phospho-D-ribosyl)anthranilate + Diphosphate <=> Anthranilate + 5-Phospho-alpha-D-ribose 1-diphosphate (R01073, EC 2.4.2.18). Catalysed by anthranilate phosphoribosyltransferase: R50912_16835, R50912_21880.
Step 3: N-(5-Phospho-D-ribosyl)anthranilate <=> 1-(2-Carboxyphenylamino)-1-deoxy-D-ribulose 5-phosphate (R03509, EC 5.3.1.24). Catalysed by phosphoribosylanthranilate isomerase: R50912_21870.
Step 4: 1-(2-Carboxyphenylamino)-1-deoxy-D-ribulose 5-phosphate => Indoleglycerol phosphate. 1-(2-Carboxyphenylamino)-1-deoxy-D-ribulose 5-phosphate <=> Indoleglycerol phosphate + CO2 + H2O (R03508, EC 4.1.1.48). Catalysed by indole-3-glycerol phosphate synthase: R50912_21875.
Step 5: Indoleglycerol phosphate => L-Tryptophan. L-Serine + Indoleglycerol phosphate <=> L-Tryptophan + D-Glyceraldehyde 3-phosphate + H2O (R02722, EC 4.2.1.20). Catalysed by tryptophan synthase alpha chain: R50912_21860; tryptophan synthase beta chain: R50912_09015, R50912_21865.

Glycolysis, core module involving three-carbon compounds (module M00002, complete in this genome):
Step 1: Glycerone phosphate <=> D-Glyceraldehyde 3-phosphate. D-Glyceraldehyde 3-phosphate <=> Glycerone phosphate (R01015, EC 5.3.1.1). Catalysed by triosephosphate isomerase (TIM): tpiA (R50912_00900).
Step 2: D-Glyceraldehyde 3-phosphate <=> 3-Phospho-D-glyceroyl phosphate. D-Glyceraldehyde 3-phosphate + Orthophosphate + NAD+ <=> 3-Phospho-D-glyceroyl phosphate + NADH + H+ (R01061, EC 1.2.1.12). Catalysed by glyceraldehyde 3-phosphate dehydrogenase (phosphorylating): R50912_00890.
Step 3: 3-Phospho-D-glyceroyl phosphate <=> 3-Phospho-D-glycerate. ATP + 3-Phospho-D-glycerate <=> ADP + 3-Phospho-D-glyceroyl phosphate (R01512, EC 2.7.2.3). Catalysed by phosphoglycerate kinase: pgk (R50912_00895).
Step 4: 3-Phospho-D-glycerate <=> 2-Phospho-D-glycerate. 2-Phospho-D-glycerate <=> 3-Phospho-D-glycerate (R01518, EC 5.4.2.11, 5.4.2.12). Catalysed by 2,3-bisphosphoglycerate-dependent phosphoglycerate mutase: R50912_04040, R50912_05900, gpmA (R50912_28145); 2,3-bisphosphoglycerate-independent phosphoglycerate mutase: R50912_00905; 2,3-bisphosphoglycerate-dependent phosphoglycerate mutase: R50912_05725.
Step 5: 2-Phospho-D-glycerate <=> Phosphoenolpyruvate. 2-Phospho-D-glycerate <=> Phosphoenolpyruvate + H2O (R00658, EC 4.2.1.11). Catalysed by enolase 1/2/3: eno (R50912_00910).
Step 6: Phosphoenolpyruvate => Pyruvate. ATP + Pyruvate <=> ADP + Phosphoenolpyruvate (R00200, EC 2.7.1.40). Catalysed by pyruvate kinase: R50912_01660, R50912_10930.

Ornithine biosynthesis, glutamate => ornithine (module M00028, complete in this genome):
Step 1: L-Glutamate => N-Acetyl-L-glutamate. Acetyl-CoA + L-Glutamate <=> CoA + N-Acetyl-L-glutamate (R00259, EC 2.3.1.1). Catalysed by amino-acid N-acetyltransferase: R50912_25930; glutamate N-acetyltransferase / amino-acid N-acetyltransferase: R50912_31465; N-acetylglutamate synthase: R50912_02365.
Step 2: N-Acetyl-L-glutamate => N-Acetyl-L-glutamate 5-phosphate. ATP + N-Acetyl-L-glutamate <=> ADP + N-Acetyl-L-glutamate 5-phosphate (R02649, EC 2.7.2.8). Catalysed by acetylglutamate kinase: R50912_31460.
Step 3: N-Acetyl-L-glutamate 5-phosphate => N-Acetyl-L-glutamate 5-semialdehyde. N-Acetyl-L-glutamate 5-semialdehyde + Orthophosphate + NADP+ <=> N-Acetyl-L-glutamate 5-phosphate + NADPH + H+ (R03443, EC 1.2.1.38). Catalysed by N-acetyl-gamma-glutamyl-phosphate reductase: argC (R50912_31470).
Step 4: N-Acetyl-L-glutamate 5-semialdehyde => N-Acetylornithine. N-Acetylornithine + 2-Oxoglutarate <=> N-Acetyl-L-glutamate 5-semialdehyde + L-Glutamate (R02283, EC 2.6.1.11). Catalysed by acetylornithine/N-succinyldiaminopimelate aminotransferase: R50912_31455.
Step 5: N-Acetylornithine => L-Ornithine. N-Acetylornithine + L-Glutamate <=> L-Ornithine + N-Acetyl-L-glutamate (R02282, EC 2.3.1.35). Catalysed by glutamate N-acetyltransferase / amino-acid N-acetyltransferase: R50912_31465.

Pentose phosphate pathway, non-oxidative phase, fructose-6P => ribose-5P (module M00007, complete in this genome):
Step 1: D-Fructose 6-phosphate + D-Glyceraldehyde 3-phosphate <=> D-Erythrose 4-phosphate + D-Xylulose 5-phosphate (R01067, EC 2.2.1.1). Catalysed by transketolase: R50912_06450.
Step 2: D-Erythrose 4-phosphate + D-Fructose 6-phosphate <=> Sedoheptulose 7-phosphate + D-Glyceraldehyde 3-phosphate. Sedoheptulose 7-phosphate + D-Glyceraldehyde 3-phosphate <=> D-Erythrose 4-phosphate + D-Fructose 6-phosphate (R08575, EC 2.2.1.2). Catalysed by transaldolase: R50912_15180.
Step 3: Sedoheptulose 7-phosphate + D-Glyceraldehyde 3-phosphate <=> D-Ribose 5-phosphate + D-Xylulose 5-phosphate (R01641, EC 2.2.1.1). Catalysed by transketolase: R50912_06450.
Step 4: D-Xylulose 5-phosphate <=> D-Ribulose 5-phosphate. D-Ribulose 5-phosphate <=> D-Xylulose 5-phosphate (R01529, EC 5.1.3.1). Catalysed by ribulose-phosphate 3-epimerase: R50912_14910.
Step 5: D-Ribulose 5-phosphate <=> D-Ribose 5-phosphate. D-Ribose 5-phosphate <=> D-Ribulose 5-phosphate (R01056, EC 5.3.1.6). Catalysed by ribose 5-phosphate isomerase A: R50912_15200.

Formaldehyde assimilation, ribulose monophosphate pathway (module M00345, complete in this genome):
Step 1: D-Ribulose 5-phosphate + Formaldehyde <=> D-arabino-Hex-3-ulose 6-phosphate (R05338, EC 4.1.2.43). Catalysed by 3-hexulose-6-phosphate synthase: R50912_32680.
Step 2: D-arabino-Hex-3-ulose 6-phosphate <=> D-Fructose 6-phosphate (R05339, EC 5.3.1.27). Catalysed by 6-phospho-3-hexuloisomerase: R50912_32675.
Step 3: D-Fructose 6-phosphate <=> D-Fructose 1,6-bisphosphate. ATP + D-Fructose 6-phosphate <=> ADP + D-Fructose 1,6-bisphosphate (R00756, EC 2.7.1.11). Catalysed by 6-phosphofructokinase 1: R50912_12325; 6-phosphofructokinase 2: R50912_09670.
Step 4: D-Fructose 1,6-bisphosphate <=> D-Glyceraldehyde 3-phosphate. D-Fructose 1,6-bisphosphate <=> Glycerone phosphate + D-Glyceraldehyde 3-phosphate (R01068, EC 4.1.2.13). Catalysed by fructose-bisphosphate aldolase, class I: R50912_11385; fructose-bisphosphate aldolase, class II: R50912_00585.

Serine biosynthesis, glycerate-3P => serine (module M00020, complete in this genome):
Step 1: 3-Phospho-D-glycerate <=> 3-Phosphonooxypyruvate. 3-Phospho-D-glycerate + NAD+ <=> 3-Phosphonooxypyruvate + NADH + H+ (R01513, EC 1.1.1.95). Catalysed by D-3-phosphoglycerate dehydrogenase / 2-oxoglutarate reductase: R50912_22075.
Step 2: 3-Phosphonooxypyruvate <=> O-Phospho-L-serine. O-Phospho-L-serine + 2-Oxoglutarate <=> 3-Phosphonooxypyruvate + L-Glutamate (R04173, EC 2.6.1.52). Catalysed by phosphoserine aminotransferase: R50912_09810.
Step 3: O-Phospho-L-serine => L-Serine. O-Phospho-L-serine + H2O <=> L-Serine + Orthophosphate (R00582, EC 3.1.3.3). Catalysed by phosphoserine phosphatase: R50912_18940.

Citrate cycle, first carbon oxidation, oxaloacetate => 2-oxoglutarate (module M00010, complete in this genome):
Step 1: Oxaloacetate + Acetyl-CoA => Citrate. Citrate + CoA <=> Acetyl-CoA + H2O + Oxaloacetate (R00351, EC 2.3.3.1, 2.3.3.5). Catalysed by citrate synthase: R50912_15510; 2-methylcitrate synthase: R50912_10960.
Step 2: Citrate => Isocitrate. Citrate <=> cis-Aconitate + H2O (R01325, EC 4.2.1.3). Catalysed by aconitate hydratase A / 2-methylisocitrate dehydratase: R50912_03195. Then: Isocitrate <=> cis-Aconitate + H2O (R01900, EC 4.2.1.3). Catalysed by aconitate hydratase A / 2-methylisocitrate dehydratase: R50912_03195. Alternatively: Citrate <=> Isocitrate (R01324, EC 4.2.1.3). Catalysed by aconitate hydratase A / 2-methylisocitrate dehydratase: R50912_03195.
Step 3: Isocitrate => 2-Oxoglutarate. Isocitrate + NADP+ <=> Oxalosuccinate + NADPH + H+ (R01899, EC 1.1.1.42). Catalysed by isocitrate dehydrogenase: R50912_10965. Then: Oxalosuccinate <=> 2-Oxoglutarate + CO2 (R00268, EC 1.1.1.42). Catalysed by isocitrate dehydrogenase: R50912_10965. Alternatively: Isocitrate + NADP+ <=> 2-Oxoglutarate + CO2 + NADPH + H+ (R00267, EC 1.1.1.42). Catalysed by isocitrate dehydrogenase: R50912_10965.

Proline biosynthesis, glutamate => proline (module M00015, complete in this genome):
Step 1: L-Glutamate => L-Glutamyl 5-phosphate. ATP + L-Glutamate <=> ADP + L-Glutamyl 5-phosphate (R00239, EC 2.7.2.11). Catalysed by glutamate 5-kinase: R50912_21645.
Step 2: L-Glutamyl 5-phosphate => L-Glutamate 5-semialdehyde. L-Glutamate 5-semialdehyde + Orthophosphate + NADP+ <=> L-Glutamyl 5-phosphate + NADPH + H+ (R03313, EC 1.2.1.41). Catalysed by glutamate-5-semialdehyde dehydrogenase: proA (R50912_21650).
Step 3: L-Glutamate 5-semialdehyde => (S)-1-Pyrroline-5-carboxylate. L-Glutamate 5-semialdehyde <=> (S)-1-Pyrroline-5-carboxylate + H2O (R03314). Non-enzymatic.
Step 4: (S)-1-Pyrroline-5-carboxylate => L-Proline. L-Proline + NADP+ <=> (S)-1-Pyrroline-5-carboxylate + NADPH + H+ (R01251, EC 1.5.1.2). Catalysed by pyrroline-5-carboxylate reductase: R50912_21655, R50912_28480.

Arginine biosynthesis, ornithine => arginine (module M00844, complete in this genome):
Step 1: Carbamoyl phosphate + L-Ornithine => L-Citrulline. Carbamoyl phosphate + L-Ornithine <=> Orthophosphate + L-Citrulline (R01398, EC 2.1.3.3). Catalysed by ornithine carbamoyltransferase: R50912_15605, R50912_31450.
Step 2: L-Citrulline + L-Aspartate => N-(L-Arginino)succinate. ATP + L-Citrulline + L-Aspartate <=> AMP + Diphosphate + N-(L-Arginino)succinate (R01954, EC 6.3.4.5). Catalysed by argininosuccinate synthase: R50912_31445.
Step 3: N-(L-Arginino)succinate => L-Arginine + Fumarate. N-(L-Arginino)succinate <=> Fumarate + L-Arginine (R01086, EC 4.3.2.1). Catalysed by argininosuccinate lyase: R50912_31440.

Cysteine biosynthesis, serine => cysteine (module M00021, complete in this genome):
Step 1: L-Serine => O-Acetyl-L-serine. L-Serine + Acetyl-CoA <=> O-Acetyl-L-serine + CoA (R00586, EC 2.3.1.30). Catalysed by serine O-acetyltransferase: R50912_30925.
Step 2: O-Acetyl-L-serine + Hydrogen sulfide => L-Cysteine. O-Acetyl-L-serine + Hydrogen sulfide <=> L-Cysteine + Acetate (R00897, EC 2.5.1.47). Catalysed by cysteine synthase: R50912_00335, R50912_14060.

Lysine biosynthesis, succinyl-DAP pathway, aspartate => lysine (module M00016, partly present):
Step 1: L-Aspartate => 4-Phospho-L-aspartate. Reaction R00480 (R50912_19720, R50912_22845), as in step 1 of module M00017.
Step 2: 4-Phospho-L-aspartate => L-Aspartate 4-semialdehyde. Reaction R02291 (R50912_15325), as in step 2 of module M00017.
Step 3: L-Aspartate 4-semialdehyde => (2S,4S)-4-Hydroxy-2,3,4,5-tetrahydrodipicolinate. Reaction R10147 (R50912_19585, R50912_19715, R50912_28990), as in step 3 of module M00527.
Step 4: (2S,4S)-4-Hydroxy-2,3,4,5-tetrahydrodipicolinate => 2,3,4,5-Tetrahydrodipicolinate. Reaction R04198 (R50912_21765), as in step 4 of module M00527. Alternatively: Reaction R04199 (R50912_21765), as in step 4 of module M00527.
Step 5: 2,3,4,5-Tetrahydrodipicolinate => N-Succinyl-2-L-amino-6-oxoheptanedioate. Reaction R04365. No gene is listed for this step.
Step 6: N-Succinyl-2-L-amino-6-oxoheptanedioate => N-Succinyl-LL-2,6-diaminoheptanedioate. N-Succinyl-LL-2,6-diaminoheptanedioate + 2-Oxoglutarate <=> N-Succinyl-2-L-amino-6-oxoheptanedioate + L-Glutamate (R04475, EC 2.6.1.17). Catalysed by acetylornithine/N-succinyldiaminopimelate aminotransferase: R50912_31455.
Step 7: N-Succinyl-LL-2,6-diaminoheptanedioate => LL-2,6-Diaminoheptanedioate. N-Succinyl-LL-2,6-diaminoheptanedioate + H2O <=> Succinate + LL-2,6-Diaminoheptanedioate (R02734, EC 3.5.1.18). Catalysed by succinyl-diaminopimelate desuccinylase: R50912_11940, R50912_22485.
Step 8: LL-2,6-Diaminoheptanedioate => meso-2,6-Diaminoheptanedioate. Reaction R02735 (R50912_14825), as in step 6 of module M00527.
Step 9: meso-2,6-Diaminoheptanedioate => L-Lysine. Reaction R00451 (R50912_22245), as in step 7 of module M00527.

Phenylalanine biosynthesis, chorismate => phenylpyruvate => phenylalanine (module M00024, partly present):
Step 1: Chorismate <=> Prephenate (R01715, EC 5.4.99.5). Catalysed by chorismate mutase: R50912_21890; chorismate mutase: R50912_26870; 3-deoxy-7-phosphoheptulonate synthase / chorismate mutase: R50912_30055.
Step 2: Prephenate => Phenylpyruvate. Prephenate <=> Phenylpyruvate + H2O + CO2 (R01373, EC 4.2.1.51). Catalysed by prephenate dehydratase: R50912_26855.
Step 3: Phenylpyruvate => L-Phenylalanine. L-Phenylalanine + 2-Oxoglutarate <=> Phenylpyruvate + L-Glutamate (R00694, EC 2.6.1.9). Catalysed by histidinol-phosphate aminotransferase: R50912_21855.

Tyrosine biosynthesis, chorismate => HPP => tyrosine (module M00025, partly present):
Step 1: Chorismate => Prephenate. Reaction R01715 (R50912_21890, R50912_26870, R50912_30055), as in step 1 of module M00024.
Step 2: Prephenate => 3-(4-Hydroxyphenyl)pyruvate. Prephenate + NAD+ <=> 3-(4-Hydroxyphenyl)pyruvate + CO2 + NADH + H+ (R01728, EC 1.3.1.12). Catalysed by prephenate dehydrogenase: R50912_21850.
Step 3: 3-(4-Hydroxyphenyl)pyruvate => L-Tyrosine. L-Tyrosine + 2-Oxoglutarate <=> 3-(4-Hydroxyphenyl)pyruvate + L-Glutamate (R00734, EC 2.6.1.9). Catalysed by histidinol-phosphate aminotransferase: R50912_21855.

Isoleucine biosynthesis, pyruvate => 2-oxobutanoate (module M00535, partly present):
Step 1: Pyruvate => (R)-2-Methylmalate. Reaction R07399. No gene is listed for this step.
Step 2: (R)-2-Methylmalate => 2-Methylmaleate. (R)-2-Methylmalate <=> 2-Methylmaleate + H2O (R03896, EC 4.2.1.35). Catalysed by 3-isopropylmalate/(R)-2-methylmalate dehydratase large subunit: R50912_21625; 3-isopropylmalate/(R)-2-methylmalate dehydratase small subunit: R50912_21620.
Step 3: 2-Methylmaleate => D-erythro-3-Methylmalate. 2-Methylmaleate + H2O <=> D-erythro-3-Methylmalate (R03898, EC 4.2.1.35). Catalysed by 3-isopropylmalate/(R)-2-methylmalate dehydratase large subunit: R50912_21625; 3-isopropylmalate/(R)-2-methylmalate dehydratase small subunit: R50912_21620.
Step 4: D-erythro-3-Methylmalate => 2-Oxobutanoate. 2-Oxobutanoate + CO2 + NADH + H+ <=> D-erythro-3-Methylmalate + NAD+ (R00994, EC 1.1.1.85). Catalysed by 3-isopropylmalate dehydrogenase: R50912_07060.

Cysteine biosynthesis, methionine => cysteine (module M00609, partly present):
Step 1: L-Methionine => S-Adenosyl-L-methionine. Orthophosphate + Diphosphate + S-Adenosyl-L-methionine <=> ATP + L-Methionine + H2O (R00177, EC 2.5.1.6). Catalysed by S-adenosylmethionine synthetase: R50912_31605.
Step 2: S-Adenosyl-L-methionine => S-Adenosyl-L-homocysteine. Reaction R10404. No gene is listed for this step.
Step 3: S-Adenosyl-L-homocysteine => S-Ribosyl-L-homocysteine. S-Adenosyl-L-homocysteine + H2O <=> S-Ribosyl-L-homocysteine + Adenine (R00194, EC 3.2.2.9). Catalysed by adenosylhomocysteine nucleosidase: R50912_14670.
Step 4: S-Ribosyl-L-homocysteine => L-Homocysteine. S-Ribosyl-L-homocysteine <=> (S)-4,5-Dihydroxypentane-2,3-dione + L-Homocysteine (R01291, EC 4.4.1.21). Catalysed by S-ribosylhomocysteine lyase: R50912_06545.
Step 5: L-Homocysteine => L-Cystathionine. Reaction R10305. No gene is listed for this step.
Step 6: L-Cystathionine => L-Cysteine. Reaction R01001. No gene is listed for this step.

Further reactions:
* L-2-Amino-6-oxoheptanedioate => meso-2,6-Diaminoheptanedioate. meso-2,6-Diaminoheptanedioate + NADP+ + H2O <=> L-2-Amino-6-oxoheptanedioate + Ammonia + NADPH + H+ (R02755, EC 1.4.1.16). Catalysed by diaminopimelate dehydrogenase: R50912_15705.
* L-Threonine => 2-Oxobutanoate. L-Threonine <=> 2-Oxobutanoate + Ammonia (R00996, EC 4.3.1.19). Catalysed by threonine dehydratase: R50912_03490.
* O-Phospho-L-homoserine => L-Threonine. O-Phospho-L-homoserine + H2O <=> L-Threonine + Orthophosphate (R01466, EC 4.2.3.1). Catalysed by threonine synthase: R50912_04505.
* L-Arogenate => L-Phenylalanine. L-Arogenate <=> L-Phenylalanine + H2O + CO2 (R00691, EC 4.2.1.51). Catalysed by prephenate dehydratase: R50912_26855.
* D-Ribose 5-phosphate => 5-Phospho-alpha-D-ribose 1-diphosphate. ATP + D-Ribose 5-phosphate <=> AMP + 5-Phospho-alpha-D-ribose 1-diphosphate (R01049, EC 2.7.6.1). Catalysed by ribose-phosphate pyrophosphokinase: R50912_00195, R50912_00795.
* 3-Methyl-2-oxobutanoic acid => alpha-Isopropylmalate. alpha-Isopropylmalate + CoA <=> Acetyl-CoA + 3-Methyl-2-oxobutanoic acid + H2O (R01213, EC 2.3.3.13). Catalysed by 2-isopropylmalate synthase: R50912_05430, R50912_07020, R50912_12430.
* alpha-Isopropylmalate => (2R,3S)-3-Isopropylmalate. (2R,3S)-3-Isopropylmalate <=> alpha-Isopropylmalate (R10170, EC 4.2.1.33). Catalysed by 3-isopropylmalate/(R)-2-methylmalate dehydratase large subunit: R50912_21625; 3-isopropylmalate/(R)-2-methylmalate dehydratase small subunit: R50912_21620.
* (2R,3S)-3-Isopropylmalate => 4-Methyl-2-oxopentanoate. (2R,3S)-3-Isopropylmalate + NAD+ <=> 4-Methyl-2-oxopentanoate + CO2 + NADH + H+ (R10052, EC 1.1.1.85). Catalysed by 3-isopropylmalate dehydrogenase: R50912_07060.
* L-Aspartate => L-Asparagine. ATP + L-Aspartate + L-Glutamine + H2O <=> AMP + Diphosphate + L-Asparagine + L-Glutamate (R00578, EC 6.3.5.4). Catalysed by asparagine synthase (glutamine-hydrolysing): R50912_04165, R50912_27555.
* L-Glutamate => L-Glutamine. ATP + L-Glutamate + Ammonia <=> ADP + Orthophosphate + L-Glutamine (R00253, EC 6.3.1.2). Catalysed by glutamine synthetase: R50912_09795, R50912_19040.
* L-Glutamine => L-Glutamate. 2 L-Glutamate + NADP+ <=> L-Glutamine + 2-Oxoglutarate + NADPH + H+ (R00114, EC 1.4.1.13). Catalysed by glutamate synthase (NADPH) large chain: R50912_05340; glutamate synthase (NADPH) small chain: R50912_01905, R50912_18810.
* Glycine <=> L-Serine. 5,10-Methylenetetrahydrofolate + Glycine + H2O <=> Tetrahydrofolate + L-Serine (R00945, EC 2.1.2.1). Catalysed by glycine hydroxymethyltransferase: R50912_31770.
* L-Serine => Pyruvate. L-Serine <=> Pyruvate + Ammonia (R00220, EC 4.3.1.17, 4.3.1.19). Catalysed by L-serine dehydratase: R50912_02370, R50912_02375, R50912_16285; threonine dehydratase: R50912_03490.
* (S)-1-Pyrroline-5-carboxylate => L-Proline. L-Proline + NAD+ <=> (S)-1-Pyrroline-5-carboxylate + NADH + H+ (R01248, EC 1.5.1.2). Catalysed by pyrroline-5-carboxylate reductase: R50912_21655, R50912_28480.
* O-Phospho-L-serine => L-Cysteine. O-Phospho-L-serine + Hydrogen sulfide <=> L-Cysteine + Orthophosphate (R07274, EC 2.5.1.47). Catalysed by cysteine synthase: R50912_00335, R50912_14060.
* L-Histidinol => L-Histidine. L-Histidinol + 2 NAD+ + H2O <=> L-Histidine + 2 NADH + 2 H+ (R01158, EC 1.1.1.23). Catalysed by histidinol dehydrogenase: R50912_00760.
* L-Leucine <=> 4-Methyl-2-oxopentanoate. L-Leucine + 2-Oxoglutarate <=> 4-Methyl-2-oxopentanoate + L-Glutamate (R01090, EC 2.6.1.42). Catalysed by branched-chain amino acid aminotransferase: R50912_26850.

Modules complete in this genome:
* Lysine biosynthesis, DAP dehydrogenase pathway, aspartate => lysine (M00526)
* Lysine biosynthesis, DAP aminotransferase pathway, aspartate => lysine (M00527)
* Valine/isoleucine biosynthesis, pyruvate => valine / 2-oxobutanoate => isoleucine (M00019)
* Serine biosynthesis, glycerate-3P => serine (M00020)
* Cysteine biosynthesis, serine => cysteine (M00021)
* Shikimate pathway, phosphoenolpyruvate + erythrose-4P => chorismate (M00022)
* Tryptophan biosynthesis, chorismate => tryptophan (M00023)
* Histidine biosynthesis, PRPP => histidine (M00026)
* Ornithine biosynthesis, glutamate => ornithine (M00028)
* Formaldehyde assimilation, ribulose monophosphate pathway (M00345)
* Citrate cycle, first carbon oxidation, oxaloacetate => 2-oxoglutarate (M00010)
* Glycolysis, core module involving three-carbon compounds (M00002)
* PRPP biosynthesis, ribose-5P => PRPP (M00005)
* Pentose phosphate pathway, non-oxidative phase, fructose-6P => ribose-5P (M00007)
* Proline biosynthesis, glutamate => proline (M00015)
* Methionine biosynthesis, aspartate => homoserine => methionine (M00017)
* Threonine biosynthesis, aspartate => homoserine => threonine (M00018)
* Isoleucine biosynthesis, threonine => 2-oxobutanoate => isoleucine (M00570)
* Pentose phosphate pathway, archaea, fructose-6P => ribose-5P (M00580)
* Leucine biosynthesis, 2-oxoisovalerate => 2-oxoisocaproate (M00432)
* Arginine biosynthesis, ornithine => arginine (M00844)
